A KEGG organism pathway
Organism: Listeria monocytogenes serotype 7 SLCC2482 (Prokaryotes > Bacteria > Bacilli > Listeria)
Derived from the reference map by orthology, which does not show that the pathway is active here.

## Reactions
* Carbamoyl phosphate => Carbamate. ATP + Carbamate <=> ADP + Carbamoyl phosphate (R01395, EC 2.7.2.2). Catalysed by carbamate kinase: arcC (LMOSLCC2482_0044).
* Ammonia => L-Glutamine. ATP + L-Glutamate + Ammonia <=> ADP + Orthophosphate + L-Glutamine (R00253, EC 6.3.1.2). Catalysed by glutamine synthetase: glnA (LMOSLCC2482_1351).
* L-Glutamate <=> Ammonia. L-Glutamate + NADP+ + H2O <=> 2-Oxoglutarate + Ammonia + NADPH + H+ (R00248, EC 1.4.1.13, 1.4.1.4). Catalysed by glutamate dehydrogenase (NADP+): gdhA (LMOSLCC2482_0562); glutamate synthase (NADPH) large chain: gltB (LMOSLCC2482_1795); glutamate synthase (NADPH) small chain: gltD (LMOSLCC2482_1794).
* L-Glutamine => L-Glutamate. 2 L-Glutamate + NADP+ <=> L-Glutamine + 2-Oxoglutarate + NADPH + H+ (R00114, EC 1.4.1.13). Catalysed by glutamate synthase (NADPH) large chain: gltB; glutamate synthase (NADPH) small chain: gltD.
* CO2 => HCO3-. HCO3- + H+ <=> CO2 + H2O (R10092, EC 4.2.1.1). Catalysed by carbonic anhydrase: cah (LMOSLCC2482_0854).

Name of this pathway: Nitrogen metabolism - Listeria monocytogenes serotype 7 SLCC2482
KEGG pathway lmz00910
Class: Metabolism > Energy metabolism
